Path2Models BMID000000141154: Fructose and mannose metabolism
Organism: Haemophilus parainfluenzae (strain T3T1)
17 reactions and 23 genes.
The model assigns no subsystems; reactions are grouped by the KEGG pathway of their KEGG reaction, so a group may be only a fragment of its pathway. Arrows are two-way because the pipeline did not curate directions.

1. D-fructose-1,6-bisphosphate D-glyceraldehyde-3-phosphate-lyase (glycerone-phosphate-forming), EC 4.1.2.13
   D-fructofuranose 1,6-bisphosphate(4-) ⇌ D-glyceraldehyde 3-phosphate + glycerone phosphate  (intracellular)
   Genes: PARA_08440 or MetaCyc_GH07_863_MONOMER

2. D-glyceraldehyde-3-phosphate aldose-ketose-isomerase, EC 5.3.1.1
   glycerone phosphate ⇌ D-glyceraldehyde 3-phosphate  (intracellular)
   Genes: PARA_04930 or MetaCyc_GH07_503_MONOMER

3. D-Fructose 1-phosphate D-glyceraldehyde-3-phosphate-lyase, EC 4.1.2.13
   D-glyceraldehyde + glycerone phosphate ⇌ D-fructofuranose 1-phosphate(2-)  (intracellular)
   Genes: PARA_08440

4. Protein-N(pai)-phosphohistidine:sugar N(pai)-phosphotransferase, EC 2.7.1.69
   2 H(+) + Protein histidine + D-fructofuranose 1-phosphate(2-) ⇌ beta-D-fructofuranose + Protein N(pi)-phospho-L-histidine  (intracellular)
   Genes: PARA_05370 or PARA_05390

5. Protein-N(pai)-phosphohistidine:sugar N(pai)-phosphotransferase, EC 2.7.1.69
   2 H(+) + D-mannopyranose 6-phosphate(2-) + Protein histidine ⇌ D-mannopyranose + Protein N(pi)-phospho-L-histidine  (intracellular)
   Genes: PARA_03590 or PARA_03600 or PARA_03610

6. ATP:D-mannose 6-phosphotransferase, EC 2.7.1.1, 2.7.1.7
   H(+) + D-mannopyranose 6-phosphate(2-) + ADP ⇌ D-mannopyranose + ATP  (intracellular)
   Genes: PARA_03590 or PARA_03600 or PARA_03610

7. ATP:D-fructose 6-phosphotransferase, EC 2.7.1.1, 2.7.1.4
   H(+) + ADP + beta-D-fructofuranose 6-phosphate(2-) ⇌ beta-D-fructofuranose + ATP  (intracellular)
   Genes: PARA_15180

8. ATP:D-fructose 1-phosphotransferase, EC 2.7.1.3
   H(+) + ADP + D-fructofuranose 1-phosphate(2-) ⇌ beta-D-fructofuranose + ATP  (intracellular)
   Genes: PARA_05370 or PARA_05390

9. ATP:D-fructose-1-phosphate 6-phosphotransferase, EC 2.7.1.56
   H(+) + D-fructofuranose 1,6-bisphosphate(4-) + ADP ⇌ ATP + D-fructofuranose 1-phosphate(2-)  (intracellular)
   Genes: PARA_05380 or MetaCyc_GH07_548_MONOMER

10. ATP:D-fructose-6-phosphate 1-phosphotransferase, EC 2.7.1.11
   H(+) + D-fructofuranose 1,6-bisphosphate(4-) + ADP ⇌ ATP + beta-D-fructofuranose 6-phosphate(2-)  (intracellular)
   Genes: PARA_09800 or PARA_05880 or PARA_18310 or MetaCyc_GH07_1003_MONOMER

11. D-Fructose-1,6-bisphosphate 1-phosphohydrolase, EC 3.1.3.11
   H2O + D-fructofuranose 1,6-bisphosphate(4-) ⇌ beta-D-fructofuranose 6-phosphate(2-) + phosphate  (intracellular)
   Genes: PARA_05880 or PARA_18310 or PARA_09800 or MetaCyc_GH07_598_MONOMER or MetaCyc_GH07_1878_MONOMER

12. D-mannose-6-phosphate aldose-ketose-isomerase, EC 5.3.1.8
   beta-D-fructofuranose 6-phosphate(2-) ⇌ D-mannopyranose 6-phosphate(2-)  (intracellular)
   Genes: PARA_19850 or MetaCyc_GH07_2036_MONOMER

13. D-mannose 6-phosphate 1,6-phosphomutase, EC 5.4.2.8
   alpha-D-mannose 1-phosphate(2-) ⇌ D-mannopyranose 6-phosphate(2-)  (intracellular)
   Genes: PARA_08830 or MetaCyc_GH07_902_MONOMER

14. diphosphate:D-fructose-6-phosphate 1-phosphotransferase, EC 2.7.1.90
   H(+) + D-fructofuranose 1,6-bisphosphate(4-) + phosphate ⇌ diphosphate(3-) + beta-D-fructofuranose 6-phosphate(2-)  (intracellular)
   Genes: PARA_05880 or PARA_09800 or PARA_18310 or MetaCyc_GH07_1003_MONOMER

15. GTP:alpha-D-mannose-1-phosphate guanylyltransferase, EC 2.7.7.13
   H(+) + GTP + alpha-D-mannose 1-phosphate(2-) ⇌ diphosphate(3-) + GDP-alpha-D-mannose  (intracellular)

16. R03234, EC 1.1.1.-
   H(+) + NADPH + L-sorbose 1-phosphate ⇌ D-glucitol 6-phosphate + NADP(+)  (intracellular)
   Genes: PARA_03270

17. R02438
   L-rhamnofuranose ⇌ L-rhamnopyranose  (intracellular)